1383068.3 (emmamglass/Bacterial_Pathogens_GENRE_Database): Drug metabolism - cytochrome P450
Organism: Campylobacter jejuni subsp. jejuni 00-2544
3 reactions and 1 gene.
The model file names no subsystems; reactions are grouped by the subsystem or pathway that their identifiers have in BiGG, VMH, KEGG or MetaCyc, so a group may be only a fragment of its pathway.
Gene identifiers with a prefix, such as xyl:ET495_11770, appear to be sequence matches in KEGG and can belong to other species.

1. 2-phenyl-1,3-propanediol monocarbamate:NAD+ oxidoreductase, EC 1.1.1.1
   2-Phenyl-1,3-propanediol monocarbamate + NAD <-> 3-Carbamoyl-2-phenylpropionaldehyde + NADH + H+  (cytosol)
   Genes: xyl:ET495_11770

2. 4-hydroxy-5-phenyltetrahydro-1,3-oxazin-2-one:NAD+ oxidoreductase, EC 1.1.1.1
   4-Hydroxy-5-phenyltetrahydro-1,3-oxazin-2-one + NAD -> 5-Phenyl-1,3-oxazinane-2,4-dione + NADH + H+  (cytosol)
   Genes: xyl:ET495_11770

3. alcophosphamide:NAD+ oxidoreductase, EC 1.1.1.1
   Aldophosphamide + NADH + H+ <-> Alcophosphamide + NAD  (cytosol)
   Genes: xyl:ET495_11770